GCF_916862475 (apachecolab/GEM-Generation-Pipeline): Secondary transporters
Organism: an organism or community that the file does not name
6 reactions and 4 genes.
The model file names no subsystems; reactions are grouped by the subsystem or pathway that their identifiers have in BiGG, VMH, KEGG or MetaCyc, so a group may be only a fragment of its pathway.

1. GALt2_3
   Beta D-Galactose [extracellular space] + H+ [extracellular space] → Beta D-Galactose [cytosol] + H+ [cytosol]

2. HMR 3951 (HMR_3951)
   Sodium [extracellular space] + Sulfite [extracellular space] → Sodium [cytosol] + Sulfite [cytosol]
   Genes: WP_056903486.1

3. MALt3r
   H+ [extracellular space] + L-Malate [cytosol] → H+ [cytosol] + L-Malate [extracellular space]
   Genes: WP_056905190.1

4. D sorbitol transport in via proton symport (SBTt2)
   H+ [extracellular space] + D-Sorbitol [extracellular space] → H+ [cytosol] + D-Sorbitol [cytosol]

5. XANt3
   Uracil [extracellular space] + Xanthine [extracellular space] → Uracil [cytosol] + Xanthine [cytosol]
   Genes: WP_228942191.1

6. Major Facilitator(MFS) TCDB:2.A.18.6.3 (r1143)
   L-Aspartate [extracellular space] + Sodium [extracellular space] → L-Aspartate [cytosol] + Sodium [cytosol]
   Genes: WP_056864325.1